Nitrogen metabolism in Kibdelosporangium phytohabitans
Subsystem of KBase model GCF_001302585.1, a genome-scale metabolic model of Kibdelosporangium phytohabitans. It holds 5 reactions and 11 genes.
The model file names no subsystems; reactions are grouped by the subsystem or pathway that their identifiers have in BiGG, VMH, KEGG or MetaCyc, so a group may be only a fragment of its pathway.

- 3 NADH + 5 H+ + Nitrite => 2 H2O + 3 NAD + NH3 in the cytosol. ammonium-hydroxide:NADP+ oxidoreductase (EC 1.6.6.-, 1.7.1.15, 1.7.1.4), encoded by AOZ06_RS07120 and AOZ06_RS07125 and AOZ06_RS07135 and AOZ06_RS07140.
- H+ + H2CO3 <=> H2O + CO2 in the cytosol. carbonate hydro-lyase (carbon-dioxide-forming) (EC 4.2.1.1), encoded by AOZ06_RS45170 and AOZ06_RS44525 and AOZ06_RS35650 and AOZ06_RS35640 and AOZ06_RS43210 and AOZ06_RS02325.
- NADH + 2 O2 + 2 NO <=> NAD + H+ + 2 Nitrate in the cytosol. nitric oxide, NAD(P)H2:oxygen oxidoreductase (EC 1.14.12.17), encoded by AOZ06_RS52115.
- NADPH + 2 O2 + 2 NO <=> NADP + H+ + 2 Nitrate in the cytosol. nitric oxide, NADPH2:oxygen oxidoreductase (EC 1.14.12.17), encoded by AOZ06_RS52115.
- 3 NADPH + 5 H+ + Nitrite => 2 H2O + 3 NADP + NH3 in the cytosol. Nitrite reductase (NAD(P)H) (EC 1.7.1.4), encoded by (AOZ06_RS07125 and AOZ06_RS07135) or AOZ06_RS07140.

Genes: AOZ06_RS07120, AOZ06_RS07125, AOZ06_RS07135, AOZ06_RS07140, AOZ06_RS45170, AOZ06_RS44525, AOZ06_RS35650, AOZ06_RS35640, AOZ06_RS43210, AOZ06_RS02325, AOZ06_RS52115